Starch and sucrose metabolism in an organism or community that the file does not name
Subsystem of SRR9220488.asm1 (Gibbons-Lab/2021_microbiome_course_data), a genome-scale metabolic model of an organism or community that the file does not name. It holds 14 reactions and 17 genes.
The model file names no subsystems; reactions are grouped by the subsystem or pathway that their identifiers have in BiGG, VMH, KEGG or MetaCyc, so a group may be only a fragment of its pathway.

reaction | equation | compartment | EC | gene rule | PMID
6PHBG_2 | Cellobiose 6 phosphate C12H21O14P + H2O -> D-Glucose 6-phosphate + D-Glucose + 2 H+ | cytosol | - | k141_554_164 or k141_86_57 | -
Beta-fructofuranosidase | H2O + Alpha,alpha'-Trehalose 6-phosphate <-> D-Fructose + D-Glucose 6-phosphate | cytosol | - | k141_299_25 | -
Maltose 6  phosphate glucosidase | H2O + Maltose 6'-phosphate <-> D-Glucose 6-phosphate + D-Glucose | cytosol | 3.2.1.122 | k141_299_25 or k141_86_57 | -
Beta-glucosidase | Cellobiose + H2O <-> 2 D-Glucose | cytosol | 3.2.1.21, 3.2.1.74 | k141_291_65 or k141_475_78 or k141_672_15 | -
Beta-glucoside kinase | ATP + Cellobiose + H2O -> ADP + D-Glucose 6-phosphate + D-Glucose + H+ | cytosol | - | k141_353_2 | -
Glycogen synthase  ADPGlc   4 units | 4 ADPglucose -> 4 ADP + Glycogen 4 units linear glucan + 4 H+ | cytosol | - | k141_230_92 | -
1 4 alpha glucan branching enzyme  glyg4n   bglyg4n | Glycogen 4 units linear glucan -> Branching glycogen 4 units | cytosol | - | k141_230_95 | -
Glycogen phosphorylase  4 units | Branching glycogen 4 units + 4 Phosphate -> 4 D-Glucose 1-phosphate | cytosol | - | k141_230_91 | -
Glycogen debranching enzyme  bglyg4n   glyg4n | Branching glycogen 4 units -> Glycogen 4 units linear glucan | cytosol | - | k141_230_94 | -
Glycogen phosphorylase  4 units | Glycogen 4 units linear glucan + 4 Phosphate -> 4 D-Glucose 1-phosphate | cytosol | - | k141_230_91 | -
Isoamylase | Branching glycogen 4 units + H2O -> Maltotetraose | cytosol | - | k141_230_94 | -
Alpha glucosidase | H2O + Maltose -> 2 D-Glucose | cytosol | 3.2.1.20 | k141_267_103 or k141_344_10 or k141_362_6 | -
MNXR86162 | Maltose + Phosphate -> H2O + Maltose 6'-phosphate | cytosol | - | k141_378_35 | -
PGMT_2 | Beta D Glucose 1 phosphate -> D-Glucose 6-phosphate | cytosol | - | k141_213_1 or k141_299_58 | -